D2R18 (sirno/niche_expansion_data): Pyrimidine catabolism
Organism: an organism or community that the file does not name
3 reactions and 4 genes.
The model file names no subsystems; reactions are grouped by the subsystem or pathway that their identifiers have in BiGG, VMH, KEGG or MetaCyc, so a group may be only a fragment of its pathway.

- 5,6-dihydrouracil + H2O → H+ + N-Carbamoyl-beta-alanine in the cytosol. Dihydropyrimidinase (5,6-dihydrouracil) (EC 3.5.2.2), encoded by SEED_fig_6666666_289147_peg_1014.
- 2 H+ + H2O + N-Carbamoyl-beta-alanine → Beta-Alanine + CO2 + Ammonium in the cytosol. B-ureidopropionase (EC 3.5.1.6), encoded by SEED_fig_6666666_289147_peg_1029.
- 5,6-dihydrouracil + NADP+ ⇌ H+ + NADPH + Uracil in the cytosol. Dihydrouracil dehydrogenase (NADP) (EC 1.3.1.2), encoded by SEED_fig_6666666_289147_peg_1031 or SEED_fig_6666666_289147_peg_3264.